One subsystem of AGORA2 Lactobacillus ruminis ATCC 25644, a genome-scale metabolic model of Lactobacillus ruminis ATCC 25644, version 2.01: 104 reactions and 9 genes.
Reactions are grouped by the subsystem they have in other AGORA2 strains.

- 2-methylpropionyl-ACP,isobutyryl-ACP + H+ + Malonyl-[acyl-carrier protein] => 4-methyl-3-oxo-pentanoyl-ACP + acyl carrier protein + CO2 in the cytoplasm. 2-methylpropionyl-ACPmalonyl-[acyl-carrier-protein] C-acyltransferase (decarboxylating) (EC 2.3.1.41), encoded by 525362.3.peg.1310 and 525362.3.peg.1314 and 525362.3.peg.2032. MetaNetX MNXR47568.
- 4-methyl-3-oxo-pentanoyl-ACP + H+ + NADPH <=> 4-methyl-3-hydroxy-pentanoyl-ACP + NADP+ in the cytoplasm. 4-methyl-3-oxo-pentanoyl-ACPNADP+ oxidoreductase (EC 1.1.1.100), encoded by 525362.3.peg.1248 or 525362.3.peg.1313 or 525362.3.peg.597. MetaNetX MNXR27684.
- 4-methyl-3-hydroxy-pentanoyl-ACP => 4-methyl-trans-pent-2-enoyl-ACP + H2O in the cytoplasm. 4-methyl-3-hydroxy-pentanoyl-ACP hydro-lyase (EC 4.2.1.59), encoded by 525362.3.peg.1307 or 525362.3.peg.1316. MetaNetX MNXR27685.
- 4-methyl-trans-pent-2-enoyl-ACP + H+ + NADH => 4-methyl-pentanoyl-ACP + NAD+ in the cytoplasm. 4-methyl-trans-pent-2-enoyl-ACPNAD+ oxidoreductase (A-specific) (EC 1.3.1.9), encoded by 525362.3.peg.1320. MetaNetX MNXR27719.
- 4-methyl-pentanoyl-ACP + H+ + Malonyl-[acyl-carrier protein] => 6-methyl-3-oxo-heptanoyl-ACP + acyl carrier protein + CO2 in the cytoplasm. 4-methyl-pentanoyl-ACPmalonyl-[acyl-carrier-protein] C-acyltransferase (decarboxylating) (EC 2.3.1.41), encoded by 525362.3.peg.1310 and 525362.3.peg.1314 and 525362.3.peg.2032. MetaNetX MNXR47569.
- 6-methyl-3-oxo-heptanoyl-ACP + H+ + NADPH <=> 6-methyl-3-hydroxy-heptanoyl-ACP + NADP+ in the cytoplasm. 6-methyl-3-oxo-heptanoyl-ACPNADP+ oxidoreductase (EC 1.1.1.100), encoded by 525362.3.peg.1248 or 525362.3.peg.1313 or 525362.3.peg.597. MetaNetX MNXR27688.
- 6-methyl-3-hydroxy-heptanoyl-ACP => 6-methyl-trans-hept-2-enoyl-ACP + H2O in the cytoplasm. 6-methyl-3-hydroxy-heptanoyl-ACP hydro-lyase (EC 4.2.1.59), encoded by 525362.3.peg.1307 or 525362.3.peg.1316. MetaNetX MNXR27689.
- 6-methyl-trans-hept-2-enoyl-ACP + H+ + NADH => 6-methyl-heptanoyl-ACP + NAD+ in the cytoplasm. 6-methyl-trans-hept-2-enoyl-ACPNAD+ oxidoreductase (A-specific) (EC 1.3.1.9), encoded by 525362.3.peg.1320. MetaNetX MNXR27720.
- 6-methyl-heptanoyl-ACP + H+ + Malonyl-[acyl-carrier protein] => 8-methyl-3-oxo-nonanoyl-ACP + acyl carrier protein + CO2 in the cytoplasm. 6-methyl-heptanoyl-ACPmalonyl-[acyl-carrier-protein] C-acyltransferase (decarboxylating) (EC 2.3.1.41), encoded by 525362.3.peg.1310 and 525362.3.peg.1314 and 525362.3.peg.2032. MetaNetX MNXR47570.
- 8-methyl-3-oxo-nonanoyl-ACP + H+ + NADPH <=> 8-methyl-3-hydroxy-nonanoyl-ACP + NADP+ in the cytoplasm. 8-methyl-3-oxo-nonanoyl-ACPNADP+ oxidoreductase (EC 1.1.1.100), encoded by 525362.3.peg.1248 or 525362.3.peg.1313 or 525362.3.peg.597. MetaNetX MNXR27692.
- 8-methyl-3-hydroxy-nonanoyl-ACP => 8-methyl-trans-non-2-enoyl-ACP + H2O in the cytoplasm. 8-methyl-3-hydroxy-nonanoyl-ACP hydro-lyase (EC 4.2.1.59), encoded by 525362.3.peg.1307 or 525362.3.peg.1316. MetaNetX MNXR27693.
- 8-methyl-trans-non-2-enoyl-ACP + H+ + NADH => 8-methyl-nonanoyl-ACP + NAD+ in the cytoplasm. 8-methyl-trans-non-2-enoyl-ACPNAD+ oxidoreductase (A-specific) (EC 1.3.1.9), encoded by 525362.3.peg.1320. MetaNetX MNXR27721.
- 8-methyl-nonanoyl-ACP + H+ + Malonyl-[acyl-carrier protein] => 10-methyl-3-oxo-undecanoyl-ACP + acyl carrier protein + CO2 in the cytoplasm. 8-methyl-nonanoyl-ACPmalonyl-[acyl-carrier-protein] C-acyltransferase (decarboxylating) (EC 2.3.1.41), encoded by 525362.3.peg.1310 and 525362.3.peg.1314 and 525362.3.peg.2032. MetaNetX MNXR47571.
- 10-methyl-3-oxo-undecanoyl-ACP + H+ + NADPH <=> 10-methyl-3-hydroxy-undecanoyl-ACP + NADP+ in the cytoplasm. 10-methyl-3-oxo-undecanoyl-ACPNADP+ oxidoreductase (EC 1.1.1.100), encoded by 525362.3.peg.1248 or 525362.3.peg.1313 or 525362.3.peg.597. MetaNetX MNXR27696.
- 10-methyl-3-hydroxy-undecanoyl-ACP => 10-methyl-trans-undec-2-enoyl-ACP + H2O in the cytoplasm. 10-methyl-3-hydroxy-undecanoyl-ACP hydro-lyase (EC 4.2.1.59), encoded by 525362.3.peg.1307 or 525362.3.peg.1316. MetaNetX MNXR27697.
- 10-methyl-trans-undec-2-enoyl-ACP + H+ + NADH => 10-methyl-undecanoyl-ACP + NAD+ in the cytoplasm. 10-methyl-trans-undec-2-enoyl-ACPNAD+ oxidoreductase (A-specific) (EC 1.3.1.9), encoded by 525362.3.peg.1320. MetaNetX MNXR27722.
- 10-methyl-undecanoyl-ACP + H+ + Malonyl-[acyl-carrier protein] => 12-methyl-3-oxo-tridecanoyl-ACP + acyl carrier protein + CO2 in the cytoplasm. 10-methyl-undecanoyl-ACPmalonyl-[acyl-carrier-protein] C-acyltransferase (decarboxylating) (EC 2.3.1.41), encoded by 525362.3.peg.1310 and 525362.3.peg.1314 and 525362.3.peg.2032. MetaNetX MNXR47572.
- 12-methyl-3-oxo-tridecanoyl-ACP + H+ + NADPH <=> 12-methyl-3-hydroxy-tridecanoyl-ACP + NADP+ in the cytoplasm. 12-methyl-3-oxo-tridecanoyl-ACPNADP+ oxidoreductase (EC 1.1.1.100), encoded by 525362.3.peg.1248 or 525362.3.peg.1313 or 525362.3.peg.597. MetaNetX MNXR27700.
- 12-methyl-3-hydroxy-tridecanoyl-ACP => 12-methyl-trans-tridec-2-enoyl-ACP + H2O in the cytoplasm. 12-methyl-3-hydroxy-tridecanoyl-ACP hydro-lyase (EC 4.2.1.59), encoded by 525362.3.peg.1307 or 525362.3.peg.1316. MetaNetX MNXR27701.
- 12-methyl-trans-tridec-2-enoyl-ACP + H+ + NADH => 12-methyl-tridecanoyl-ACP + NAD+ in the cytoplasm. 12-methyl-trans-tridec-2-enoyl-ACPNAD+ oxidoreductase (A-specific) (EC 1.3.1.9), encoded by 525362.3.peg.1320. MetaNetX MNXR27723.
- 12-methyl-tridecanoyl-ACP + H+ + Malonyl-[acyl-carrier protein] => 14-methyl-3-oxo-pentadecanoyl-ACP + acyl carrier protein + CO2 in the cytoplasm. 12-methyl-tridecanoyl-ACPmalonyl-[acyl-carrier-protein] C-acyltransferase (decarboxylating) (EC 2.3.1.41), encoded by 525362.3.peg.1310 and 525362.3.peg.1314 and 525362.3.peg.2032. MetaNetX MNXR47573.
- 14-methyl-3-oxo-pentadecanoyl-ACP + H+ + NADPH <=> 14-methyl-3-hydroxy-pentadecanoyl-ACP + NADP+ in the cytoplasm. 14-methyl-3-oxo-pentadecanoyl-ACPNADP+ oxidoreductase (EC 1.1.1.100), encoded by 525362.3.peg.1248 or 525362.3.peg.1313 or 525362.3.peg.597. MetaNetX MNXR27704.
- 14-methyl-3-hydroxy-pentadecanoyl-ACP => 14-methyl-trans-pentadec-2-enoyl-ACP + H2O in the cytoplasm. 14-methyl-3-hydroxy-pentadecanoyl-ACP hydro-lyase (EC 4.2.1.59), encoded by 525362.3.peg.1307 or 525362.3.peg.1316. MetaNetX MNXR27705.
- 14-methyl-trans-pentadec-2-enoyl-ACP + H+ + NADH => 14-methyl-pentadecanoyl-ACP + NAD+ in the cytoplasm. 14-methyl-trans-pentadec-2-enoyl-ACPNAD+ oxidoreductase (A-specific) (EC 1.3.1.9), encoded by 525362.3.peg.1320. MetaNetX MNXR27724.
- 3-methylbutanoyl-ACP,isovaleryl-ACP + H+ + Malonyl-[acyl-carrier protein] => 5-methyl-3-oxo-hexanoyl-ACP + acyl carrier protein + CO2 in the cytoplasm. 3-methylbutanoyl-ACPmalonyl-[acyl-carrier-protein] C-acyltransferase (decarboxylating) (EC 2.3.1.41), encoded by 525362.3.peg.1310 and 525362.3.peg.1314 and 525362.3.peg.2032. MetaNetX MNXR47561.
- 5-methyl-3-oxo-hexanoyl-ACP + H+ + NADPH <=> 5-methyl-3-hydroxy-hexanoyl-ACP + NADP+ in the cytoplasm. 5-methyl-3-oxo-hexanoyl-ACPNADP+ oxidoreductase (EC 1.1.1.100), encoded by 525362.3.peg.1248 or 525362.3.peg.1313 or 525362.3.peg.597. MetaNetX MNXR27659.
- 5-methyl-3-hydroxy-hexanoyl-ACP => 5-methyl-trans-hex-2-enoyl-ACP + H2O in the cytoplasm. 5-methyl-3-hydroxy-hexanoyl-ACP hydro-lyase (EC 4.2.1.59), encoded by 525362.3.peg.1307 or 525362.3.peg.1316. MetaNetX MNXR27660.
- 5-methyl-trans-hex-2-enoyl-ACP + H+ + NADH => 5-methyl-hexanoyl-ACP + NAD+ in the cytoplasm. 5-methyl-trans-hex-2-enoyl-ACPNAD+ oxidoreductase (A-specific) (EC 1.3.1.9), encoded by 525362.3.peg.1320. MetaNetX MNXR27713.
- 5-methyl-hexanoyl-ACP + H+ + Malonyl-[acyl-carrier protein] => 7-methyl-3-oxo-octanoyl-ACP + acyl carrier protein + CO2 in the cytoplasm. 5-methyl-hexanoyl-ACPmalonyl-[acyl-carrier-protein] C-acyltransferase (decarboxylating) (EC 2.3.1.41), encoded by 525362.3.peg.1310 and 525362.3.peg.1314 and 525362.3.peg.2032. MetaNetX MNXR47562.
- 7-methyl-3-oxo-octanoyl-ACP + H+ + NADPH <=> 7-methyl-3-hydroxy-octanoyl-ACP + NADP+ in the cytoplasm. 7-methyl-3-oxo-octanoyl-ACPNADP+ oxidoreductase (EC 1.1.1.100), encoded by 525362.3.peg.1248 or 525362.3.peg.1313 or 525362.3.peg.597. MetaNetX MNXR27663.
- 7-methyl-3-hydroxy-octanoyl-ACP => 7-methyl-trans-oct-2-enoyl-ACP + H2O in the cytoplasm. 7-methyl-3-hydroxy-octanoyl-ACP hydro-lyase (EC 4.2.1.59), encoded by 525362.3.peg.1307 or 525362.3.peg.1316. MetaNetX MNXR27664.
- 7-methyl-trans-oct-2-enoyl-ACP + H+ + NADH => 7-methyl-octanoyl-ACP + NAD+ in the cytoplasm. 7-methyl-trans-oct-2-enoyl-ACPNAD+ oxidoreductase (A-specific) (EC 1.3.1.9), encoded by 525362.3.peg.1320. MetaNetX MNXR27714.
- 7-methyl-octanoyl-ACP + H+ + Malonyl-[acyl-carrier protein] => 9-methyl-3-oxo-decanoyl-ACP + acyl carrier protein + CO2 in the cytoplasm. 7-methyl-octanoyl-ACPmalonyl-[acyl-carrier-protein] C-acyltransferase (decarboxylating) (EC 2.3.1.41), encoded by 525362.3.peg.1310 and 525362.3.peg.1314 and 525362.3.peg.2032. MetaNetX MNXR47563.
- 9-methyl-3-oxo-decanoyl-ACP + H+ + NADPH <=> 9-methyl-3-hydroxy-decanoyl-ACP + NADP+ in the cytoplasm. 9-methyl-3-oxo-decanoyl-ACPNADP+ oxidoreductase (EC 1.1.1.100), encoded by 525362.3.peg.1248 or 525362.3.peg.1313 or 525362.3.peg.597. MetaNetX MNXR27667.
- 9-methyl-3-hydroxy-decanoyl-ACP => 9-methyl-trans-dec-2-enoyl-ACP + H2O in the cytoplasm. 9-methyl-3-hydroxy-decanoyl-ACP hydro-lyase (EC 4.2.1.59), encoded by 525362.3.peg.1307 or 525362.3.peg.1316. MetaNetX MNXR27668.
- 9-methyl-trans-dec-2-enoyl-ACP + H+ + NADH => 9-methyl-decanoyl-ACP + NAD+ in the cytoplasm. 9-methyl-trans-dec-2-enoyl-ACPNAD+ oxidoreductase (A-specific) (EC 1.3.1.9), encoded by 525362.3.peg.1320. MetaNetX MNXR27715.
- 9-methyl-decanoyl-ACP + H+ + Malonyl-[acyl-carrier protein] => 11-methyl-3-oxo-dodecanoyl-ACP + acyl carrier protein + CO2 in the cytoplasm. 9-methyl-decanoyl-ACPmalonyl-[acyl-carrier-protein] C-acyltransferase (decarboxylating) (EC 2.3.1.41), encoded by 525362.3.peg.1310 and 525362.3.peg.1314 and 525362.3.peg.2032. MetaNetX MNXR47564.
- 11-methyl-3-oxo-dodecanoyl-ACP + H+ + NADPH <=> 11-methyl-3-hydroxy-dodecanoyl-ACP + NADP+ in the cytoplasm. 11-methyl-3-oxo-dodecanoyl-ACPNADP+ oxidoreductase (EC 1.1.1.100), encoded by 525362.3.peg.1248 or 525362.3.peg.1313 or 525362.3.peg.597. MetaNetX MNXR27671.
- 11-methyl-3-hydroxy-dodecanoyl-ACP => 11-methyl-trans-dodec-2-enoyl-ACP + H2O in the cytoplasm. 11-methyl-3-hydroxy-dodecanoyl-ACP hydro-lyase (EC 4.2.1.59), encoded by 525362.3.peg.1307 or 525362.3.peg.1316. MetaNetX MNXR27672.
- 11-methyl-trans-dodec-2-enoyl-ACP + H+ + NADH => 11-methyl-dodecanoyl-ACP + NAD+ in the cytoplasm. 11-methyl-trans-dodec-2-enoyl-ACPNAD+ oxidoreductase (A-specific) (EC 1.3.1.9), encoded by 525362.3.peg.1320. MetaNetX MNXR27716.
- 11-methyl-dodecanoyl-ACP + H+ + Malonyl-[acyl-carrier protein] => 13-methyl-3-oxo-tetra-decanoyl-ACP + acyl carrier protein + CO2 in the cytoplasm. 11-methyl-dodecanoyl-ACPmalonyl-[acyl-carrier-protein] C-acyltransferase (decarboxylating) (EC 2.3.1.41), encoded by 525362.3.peg.1310 and 525362.3.peg.1314 and 525362.3.peg.2032. MetaNetX MNXR47565.
- 13-methyl-3-oxo-tetra-decanoyl-ACP + H+ + NADPH <=> 13-methyl-3-hydroxy-tetra-decanoyl-ACP + NADP+ in the cytoplasm. 13-methyl-3-oxo-tetra-decanoyl-ACPNADP+ oxidoreductase (EC 1.1.1.100), encoded by 525362.3.peg.1248 or 525362.3.peg.1313 or 525362.3.peg.597. MetaNetX MNXR27675.
- 13-methyl-3-hydroxy-tetra-decanoyl-ACP => 13-methyl-trans-tetra-dec-2-enoyl-ACP + H2O in the cytoplasm. 13-methyl-3-hydroxy-tetra-decanoyl-ACP hydro-lyase (EC 4.2.1.59), encoded by 525362.3.peg.1307 or 525362.3.peg.1316. MetaNetX MNXR27676.
- 13-methyl-trans-tetra-dec-2-enoyl-ACP + H+ + NADH => 13-methyl-tetra-decanoyl-ACP + NAD+ in the cytoplasm. 13-methyl-trans-tetra-dec-2-enoyl-ACPNAD+ oxidoreductase (A-specific) (EC 1.3.1.9), encoded by 525362.3.peg.1320. MetaNetX MNXR27717.
- 13-methyl-tetra-decanoyl-ACP + H+ + Malonyl-[acyl-carrier protein] => 15-methyl-3-oxo-hexa-decanoyl-ACP + acyl carrier protein + CO2 in the cytoplasm. 13-methyl-tetra-decanoyl-ACPmalonyl-[acyl-carrier-protein] C-acyltransferase (decarboxylating) (EC 2.3.1.41), encoded by 525362.3.peg.1310 and 525362.3.peg.1314 and 525362.3.peg.2032. MetaNetX MNXR47566.
- 15-methyl-3-oxo-hexa-decanoyl-ACP + H+ + NADPH <=> 15-methyl-3-hydroxy-hexa-decanoyl-ACP + NADP+ in the cytoplasm. 15-methyl-3-oxo-hexa-decanoyl-ACPNADP+ oxidoreductase (EC 1.1.1.100), encoded by 525362.3.peg.1248 or 525362.3.peg.1313 or 525362.3.peg.597. MetaNetX MNXR27679.
- 15-methyl-3-hydroxy-hexa-decanoyl-ACP => 15-methyl-trans-hexa-dec-2-enoyl-ACP + H2O in the cytoplasm. 15-methyl-3-hydroxy-hexa-decanoyl-ACP hydro-lyase (EC 4.2.1.59), encoded by 525362.3.peg.1307 or 525362.3.peg.1316. MetaNetX MNXR27680.
- 15-methyl-trans-hexa-dec-2-enoyl-ACP + H+ + NADH => 15-methyl-hexa-decanoyl-ACP + NAD+ in the cytoplasm. 15-methyl-trans-hexa-dec-2-enoyl-ACPNAD+ oxidoreductase (A-specific) (EC 1.3.1.9), encoded by 525362.3.peg.1320. MetaNetX MNXR27718.
- 2-methylbutanoyl-ACP,2-methylbutyryl-ACP + H+ + Malonyl-[acyl-carrier protein] => 4-methyl-3-oxo-hexanoyl-ACP + acyl carrier protein + CO2 in the cytoplasm. 4-methyl-3-oxo-hexanoyl-ACPmalonyl-[acyl-carrier-protein] C-acyltransferase (decarboxylating) (EC 2.3.1.41), encoded by 525362.3.peg.1310 and 525362.3.peg.1314 and 525362.3.peg.2032. MetaNetX MNXR47554.
- 4-methyl-3-oxo-hexanoyl-ACP + H+ + NADPH <=> 4-methyl-3-hydroxy-hexanoyl-ACP + NADP+ in the cytoplasm. 4-methyl-3-oxo-hexanoyl-ACPNADP+ oxidoreductase (EC 1.1.1.100), encoded by 525362.3.peg.1248 or 525362.3.peg.1313 or 525362.3.peg.597. MetaNetX MNXR27634.
- 4-methyl-3-hydroxy-hexanoyl-ACP => 4-methyl-trans-hex-2-enoyl-ACP + H2O in the cytoplasm. 4-methyl-3-hydroxy-hexanoyl-ACP hydro-lyase (EC 4.2.1.59), encoded by 525362.3.peg.1307 or 525362.3.peg.1316. MetaNetX MNXR27635.
- 4-methyl-trans-hex-2-enoyl-ACP + H+ + NADH => 4-methyl-hexanoyl-ACP + NAD+ in the cytoplasm. 4-methyl-trans-hex-2-enoyl-ACPNAD+ oxidoreductase (A-specific) (EC 1.3.1.9), encoded by 525362.3.peg.1320. MetaNetX MNXR27707.
- 4-methyl-hexanoyl-ACP + H+ + Malonyl-[acyl-carrier protein] => 6-methyl-3-oxo-octanoyl-ACP + acyl carrier protein + CO2 in the cytoplasm. 4-methyl-hexanoyl-ACPmalonyl-[acyl-carrier-protein] C-acyltransferase (decarboxylating) (EC 2.3.1.41), encoded by 525362.3.peg.1310 and 525362.3.peg.1314 and 525362.3.peg.2032. MetaNetX MNXR47555.
- 6-methyl-3-oxo-octanoyl-ACP + H+ + NADPH <=> 6-methyl-3-hydroxy-octanoyl-ACP + NADP+ in the cytoplasm. 6-methyl-3-oxo-octanoyl-ACPNADP+ oxidoreductase (EC 1.1.1.100), encoded by 525362.3.peg.1248 or 525362.3.peg.1313 or 525362.3.peg.597. MetaNetX MNXR27638.
- 6-methyl-3-hydroxy-octanoyl-ACP => 6-methyl-trans-oct-2-enoyl-ACP + H2O in the cytoplasm. 6-methyl-3-hydroxy-octanoyl-ACP hydro-lyase (EC 4.2.1.59), encoded by 525362.3.peg.1307 or 525362.3.peg.1316. MetaNetX MNXR27639.
- 6-methyl-trans-oct-2-enoyl-ACP + H+ + NADH => 6-methyl-octanoyl-ACP + NAD+ in the cytoplasm. 6-methyl-trans-oct-2-enoyl-ACPNAD+ oxidoreductase (A-specific) (EC 1.3.1.9), encoded by 525362.3.peg.1320. MetaNetX MNXR27708.
- 6-methyl-octanoyl-ACP + H+ + Malonyl-[acyl-carrier protein] => 8-methyl-3-oxo-decanoyl-ACP + acyl carrier protein + CO2 in the cytoplasm. 6-methyl-octanoyl-ACPmalonyl-[acyl-carrier-protein] C-acyltransferase (decarboxylating) (EC 2.3.1.41), encoded by 525362.3.peg.1310 and 525362.3.peg.1314 and 525362.3.peg.2032. MetaNetX MNXR47556.
- 8-methyl-3-oxo-decanoyl-ACP + H+ + NADPH <=> 8-methyl-3-hydroxy-decanoyl-ACP + NADP+ in the cytoplasm. 8-methyl-3-oxo-decanoyl-ACPNADP+ oxidoreductase (EC 1.1.1.100), encoded by 525362.3.peg.1248 or 525362.3.peg.1313 or 525362.3.peg.597. MetaNetX MNXR27642.
- 8-methyl-3-hydroxy-decanoyl-ACP => 8-methyl-trans-dec-2-enoyl-ACP + H2O in the cytoplasm. 8-methyl-3-hydroxy-decanoyl-ACP hydro-lyase (EC 4.2.1.59), encoded by 525362.3.peg.1307 or 525362.3.peg.1316. MetaNetX MNXR27643.
- 8-methyl-trans-dec-2-enoyl-ACP + H+ + NADH => 8-methyl-decanoyl-ACP + NAD+ in the cytoplasm. 8-methyl-trans-dec-2-enoyl-ACPNAD+ oxidoreductase (A-specific) (EC 1.3.1.9), encoded by 525362.3.peg.1320. MetaNetX MNXR27709.
- 8-methyl-decanoyl-ACP + H+ + Malonyl-[acyl-carrier protein] => 10-methyl-3-oxo-dodecanoyl-ACP + acyl carrier protein + CO2 in the cytoplasm. 8-methyl-decanoyl-ACPmalonyl-[acyl-carrier-protein] C-acyltransferase (decarboxylating) (EC 2.3.1.41), encoded by 525362.3.peg.1310 and 525362.3.peg.1314 and 525362.3.peg.2032. MetaNetX MNXR47557.
- 10-methyl-3-oxo-dodecanoyl-ACP + H+ + NADPH <=> 10-methyl-3-hydroxy-dodecanoyl-ACP + NADP+ in the cytoplasm. 10-methyl-3-oxo-dodecanoyl-ACPNADP+ oxidoreductase (EC 1.1.1.100), encoded by 525362.3.peg.1248 or 525362.3.peg.1313 or 525362.3.peg.597. MetaNetX MNXR27646.
- 10-methyl-3-hydroxy-dodecanoyl-ACP => 10-methyl-trans-dodec-2-enoyl-ACP + H2O in the cytoplasm. 10-methyl-3-hydroxy-dodecanoyl-ACP hydro-lyase (EC 4.2.1.59), encoded by 525362.3.peg.1307 or 525362.3.peg.1316. MetaNetX MNXR27647.
- 10-methyl-trans-dodec-2-enoyl-ACP + H+ + NADH => 10-methyl-dodecanoyl-ACP + NAD+ in the cytoplasm. 10-methyl-trans-dodec-2-enoyl-ACPNAD+ oxidoreductase (A-specific) (EC 1.3.1.9), encoded by 525362.3.peg.1320. MetaNetX MNXR27710.
- 10-methyl-dodecanoyl-ACP + H+ + Malonyl-[acyl-carrier protein] => 12-methyl-3-oxo-tetra-decanoyl-ACP + acyl carrier protein + CO2 in the cytoplasm. 10-methyl-dodecanoyl-ACPmalonyl-[acyl-carrier-protein] C-acyltransferase (decarboxylating) (EC 2.3.1.41), encoded by 525362.3.peg.1310 and 525362.3.peg.1314 and 525362.3.peg.2032. MetaNetX MNXR47558.
- 12-methyl-3-oxo-tetra-decanoyl-ACP + H+ + NADPH <=> 12-methyl-3-hydroxy-tetra-decanoyl-ACP + NADP+ in the cytoplasm. 12-methyl-3-oxo-tetra-decanoyl-ACPNADP+ oxidoreductase (EC 1.1.1.100), encoded by 525362.3.peg.1248 or 525362.3.peg.1313 or 525362.3.peg.597. MetaNetX MNXR27650.
- 12-methyl-3-hydroxy-tetra-decanoyl-ACP => 12-methyl-trans-tetra-dec-2-enoyl-ACP + H2O in the cytoplasm. 12-methyl-3-hydroxy-tetra-decanoyl-ACP hydro-lyase (EC 4.2.1.59), encoded by 525362.3.peg.1307 or 525362.3.peg.1316. MetaNetX MNXR27651.
- 12-methyl-trans-tetra-dec-2-enoyl-ACP + H+ + NADH => 12-methyl-tetra-decanoyl-ACP + NAD+ in the cytoplasm. 12-methyl-trans-tetra-dec-2-enoyl-ACPNAD+ oxidoreductase (A-specific) (EC 1.3.1.9), encoded by 525362.3.peg.1320. MetaNetX MNXR27711.
- 12-methyl-tetra-decanoyl-ACP + H+ + Malonyl-[acyl-carrier protein] => 14-methyl-3-oxo-hexa-decanoyl-ACP + acyl carrier protein + CO2 in the cytoplasm. 12-methyl-tetra-decanoyl-ACPmalonyl-[acyl-carrier-protein] C-acyltransferase (decarboxylating) (EC 2.3.1.41), encoded by 525362.3.peg.1310 and 525362.3.peg.1314 and 525362.3.peg.2032. MetaNetX MNXR47559.
- 14-methyl-3-oxo-hexa-decanoyl-ACP + H+ + NADPH <=> 14-methyl-3-hydroxy-hexa-decanoyl-ACP + NADP+ in the cytoplasm. 14-methyl-3-oxo-hexa-decanoyl-ACPNADP+ oxidoreductase (EC 1.1.1.100), encoded by 525362.3.peg.1248 or 525362.3.peg.1313 or 525362.3.peg.597. MetaNetX MNXR27654.
- 14-methyl-3-hydroxy-hexa-decanoyl-ACP => 14-methyl-trans-hexa-dec-2-enoyl-ACP + H2O in the cytoplasm. 14-methyl-3-hydroxy-hexa-decanoyl-ACP hydro-lyase (EC 4.2.1.59), encoded by 525362.3.peg.1307 or 525362.3.peg.1316. MetaNetX MNXR27655.
- 14-methyl-trans-hexa-dec-2-enoyl-ACP + H+ + NADH => 14-methyl-hexa-decanoyl-ACP + NAD+ in the cytoplasm. 14-methyl-trans-hexa-dec-2-enoyl-ACPNAD+ oxidoreductase (A-specific) (EC 1.3.1.9), encoded by 525362.3.peg.1320. MetaNetX MNXR27712.
- Acetyl-ACP + H+ + Malonyl-[acyl-carrier protein] => acyl carrier protein + Acetoacetyl-ACP + CO2 in the cytoplasm. beta-ketoacyl-ACP synthase (EC 2.3.1.41), encoded by 525362.3.peg.1310 and 525362.3.peg.1314 and 525362.3.peg.2032. MetaNetX MNXR83172.
- Acetoacetyl-ACP + H+ + NADPH <=> (3R)-3-Hydroxyacyl-[acyl-carrier protein] + NADP+ in the cytoplasm. 3-oxoacyl-[acyl-carrier-protein] reductase (n-C4:0) (EC 1.1.1.100), encoded by 525362.3.peg.1248 or 525362.3.peg.1313 or 525362.3.peg.597. MetaNetX MNXR74285.
- (3R)-3-Hydroxyacyl-[acyl-carrier protein] => But-2-enoyl-[acyl-carrier protein] + H2O in the cytoplasm. 3-hydroxyacyl-[acyl-carrier-protein] dehydratase (n-C4:0) (EC 4.2.1.59), encoded by 525362.3.peg.1307 or 525362.3.peg.1316. MetaNetX MNXR71008.
- But-2-enoyl-[acyl-carrier protein] + H+ + NADH => Butyryl-ACP (n-C4:0ACP) + NAD+ in the cytoplasm. enoyl-[acyl-carrier-protein] reductase (NADH) (n-C4:0) (EC 1.3.1.9), encoded by 525362.3.peg.1320.
- Butyryl-ACP (n-C4:0ACP) + H+ + Malonyl-[acyl-carrier protein] => 3-Oxohexanoyl-[acyl-carrier protein] + acyl carrier protein + CO2 in the cytoplasm. 3-oxoacyl-[acyl-carrier-protein] synthase (n-C6:0) (EC 2.3.1.41), encoded by 525362.3.peg.1310 and 525362.3.peg.1314 and 525362.3.peg.2032. MetaNetX MNXR81385.
- 3-Oxohexanoyl-[acyl-carrier protein] + H+ + NADPH <=> (R)-3-Hydroxyhexanoyl-[acyl-carrier protein] + NADP+ in the cytoplasm. 3-oxoacyl-[acyl-carrier-protein] reductase (n-C6:0) (EC 1.1.1.100), encoded by 525362.3.peg.1248 or 525362.3.peg.1313 or 525362.3.peg.597. MetaNetX MNXR68190.
- (R)-3-Hydroxyhexanoyl-[acyl-carrier protein] => H2O + trans-Hex-2-enoyl-[acyl-carrier protein] in the cytoplasm. 3-hydroxyacyl-[acyl-carrier-protein] dehydratase (n-C6:0) (EC 4.2.1.59), encoded by 525362.3.peg.1307 or 525362.3.peg.1316. MetaNetX MNXR68177.
- H+ + NADH + trans-Hex-2-enoyl-[acyl-carrier protein] => Hexanoyl-ACP (n-C6:0ACP) + NAD+ in the cytoplasm. enoyl-[acyl-carrier-protein] reductase (NADH) (n-C6:0) (EC 1.3.1.9), encoded by 525362.3.peg.1320. MetaNetX MNXR68780.
- H+ + Hexanoyl-ACP (n-C6:0ACP) + Malonyl-[acyl-carrier protein] => 3-Oxooctanoyl-[acyl-carrier protein] + acyl carrier protein + CO2 in the cytoplasm. 3-oxoacyl-[acyl-carrier-protein] synthase (n-C8:0) (EC 2.3.1.41), encoded by 525362.3.peg.1310 and 525362.3.peg.1314 and 525362.3.peg.2032. MetaNetX MNXR81386.
- 3-Oxooctanoyl-[acyl-carrier protein] + H+ + NADPH <=> (R)-3-Hydroxyoctanoyl-[acyl-carrier protein] + NADP+ in the cytoplasm. 3-oxoacyl-[acyl-carrier-protein] reductase (n-C8:0) (EC 1.1.1.100), encoded by 525362.3.peg.1248 or 525362.3.peg.1313 or 525362.3.peg.597. MetaNetX MNXR68191.
- (R)-3-Hydroxyoctanoyl-[acyl-carrier protein] => H2O + trans-Oct-2-enoyl-[acyl-carrier protein] in the cytoplasm. 3-hydroxyacyl-[acyl-carrier-protein] dehydratase (n-C8:0) (EC 4.2.1.59), encoded by 525362.3.peg.1307 or 525362.3.peg.1316. MetaNetX MNXR68178.
- H+ + NADH + trans-Oct-2-enoyl-[acyl-carrier protein] => NAD+ + Octanoyl-ACP (n-C8:0ACP) in the cytoplasm. enoyl-[acyl-carrier-protein] reductase (NADH) (n-C8:0) (EC 1.3.1.9), encoded by 525362.3.peg.1320. MetaNetX MNXR68782.
- H+ + Malonyl-[acyl-carrier protein] + Octanoyl-ACP (n-C8:0ACP) => 3-Oxodecanoyl-[acyl-carrier protein] + acyl carrier protein + CO2 in the cytoplasm. 3-oxoacyl-[acyl-carrier-protein] synthase (n-C10:0) (EC 2.3.1.41), encoded by 525362.3.peg.1310 and 525362.3.peg.1314 and 525362.3.peg.2032. MetaNetX MNXR81380.
- 3-Oxodecanoyl-[acyl-carrier protein] + H+ + NADPH <=> (R)-3-Hydroxydecanoyl-[acyl-carrier protein] + NADP+ in the cytoplasm. 3-oxoacyl-[acyl-carrier-protein] reductase (n-C10:0) (EC 1.1.1.100), encoded by 525362.3.peg.1248 or 525362.3.peg.1313 or 525362.3.peg.597. MetaNetX MNXR68183.
- (R)-3-Hydroxydecanoyl-[acyl-carrier protein] => H2O + trans-Dec-2-enoyl-[acyl-carrier protein] in the cytoplasm. 3-hydroxyacyl-[acyl-carrier-protein] dehydratase (n-C10:0) (EC 4.2.1.59), encoded by 525362.3.peg.1307 or 525362.3.peg.1316. MetaNetX MNXR68167.
- H+ + NADH + trans-Dec-2-enoyl-[acyl-carrier protein] => Decanoyl-ACP (n-C10:0ACP) + NAD+ in the cytoplasm. enoyl-[acyl-carrier-protein] reductase (NADH) (n-C10:0) (EC 1.3.1.9), encoded by 525362.3.peg.1320. MetaNetX MNXR68768.
- Decanoyl-ACP (n-C10:0ACP) + H+ + Malonyl-[acyl-carrier protein] => 3-Oxododecanoyl-[acyl-carrier protein] + acyl carrier protein + CO2 in the cytoplasm. 3-oxoacyl-[acyl-carrier-protein] synthase (n-C12:0) (EC 2.3.1.41), encoded by 525362.3.peg.1310 and 525362.3.peg.1314 and 525362.3.peg.2032. MetaNetX MNXR81381.
- 3-Oxododecanoyl-[acyl-carrier protein] + H+ + NADPH <=> (R)-3-Hydroxydodecanoyl-[acyl-carrier protein] + NADP+ in the cytoplasm. 3-oxoacyl-[acyl-carrier-protein] reductase (n-C12:0) (EC 1.1.1.100), encoded by 525362.3.peg.1248 or 525362.3.peg.1313 or 525362.3.peg.597. MetaNetX MNXR68184.
- (R)-3-Hydroxydodecanoyl-[acyl-carrier protein] => H2O + trans-Dodec-2-enoyl-[acyl-carrier protein] in the cytoplasm. 3-hydroxyacyl-[acyl-carrier-protein] dehydratase (n-C12:0) (EC 4.2.1.59), encoded by 525362.3.peg.1307 or 525362.3.peg.1316. MetaNetX MNXR68168.
- H+ + NADH + trans-Dodec-2-enoyl-[acyl-carrier protein] => Dodecanoyl-ACP (n-C12:0ACP) + NAD+ in the cytoplasm. enoyl-[acyl-carrier-protein] reductase (NADH) (n-C12:0) (EC 1.3.1.9), encoded by 525362.3.peg.1320. MetaNetX MNXR68770.
- Dodecanoyl-ACP (n-C12:0ACP) + H+ + Malonyl-[acyl-carrier protein] => 3-Oxotetradecanoyl-[acyl-carrier protein] + acyl carrier protein + CO2 in the cytoplasm. 3-oxoacyl-[acyl-carrier-protein] synthase (n-C14:0) (EC 2.3.1.41), encoded by 525362.3.peg.1310 and 525362.3.peg.1314 and 525362.3.peg.2032. MetaNetX MNXR81382.
- 3-Oxotetradecanoyl-[acyl-carrier protein] + H+ + NADPH <=> (R)-3-Hydroxytetradecanoyl-[acyl-carrier protein] + NADP+ in the cytoplasm. 3-oxoacyl-[acyl-carrier-protein] reductase (n-C14:0) (EC 1.1.1.100), encoded by 525362.3.peg.1248 or 525362.3.peg.1313 or 525362.3.peg.597. MetaNetX MNXR68185.
- (R)-3-Hydroxytetradecanoyl-[acyl-carrier protein] => H2O + trans-Tetradec-2-enoyl-[acyl-carrier protein] in the cytoplasm. 3-hydroxyacyl-[acyl-carrier-protein] dehydratase (n-C14:0) (EC 4.2.1.59), encoded by 525362.3.peg.1307 or 525362.3.peg.1316. MetaNetX MNXR68170.
- H+ + NADH + trans-Tetradec-2-enoyl-[acyl-carrier protein] => Myristoyl-ACP (n-C14:0ACP) + NAD+ in the cytoplasm. enoyl-[acyl-carrier-protein] reductase (NADH) (n-C14:0) (EC 1.3.1.9), encoded by 525362.3.peg.1320. MetaNetX MNXR68773.
- H+ + Malonyl-[acyl-carrier protein] + Myristoyl-ACP (n-C14:0ACP) => 3-Oxohexadecanoyl-[acyl-carrier protein] + acyl carrier protein + CO2 in the cytoplasm. 3-oxoacyl-[acyl-carrier-protein] synthase (n-C16:0) (EC 2.3.1.41), encoded by 525362.3.peg.1310 and 525362.3.peg.1314 and 525362.3.peg.2032. MetaNetX MNXR81383.
- 3-Oxohexadecanoyl-[acyl-carrier protein] + H+ + NADPH <=> R-3-hydroxypalmitoyl-[acyl-carrier protein] + NADP+ in the cytoplasm. 3-oxoacyl-[acyl-carrier-protein] reductase (n-C16:0) (EC 1.1.1.100), encoded by 525362.3.peg.1248 or 525362.3.peg.1313 or 525362.3.peg.597. MetaNetX MNXR68186.
- R-3-hydroxypalmitoyl-[acyl-carrier protein] => H2O + trans-Hexadec-2-enoyl-[acyl-carrier protein] in the cytoplasm. 3-hydroxyacyl-[acyl-carrier-protein] dehydratase (n-C16:0) (EC 4.2.1.59), encoded by 525362.3.peg.1307 or 525362.3.peg.1316. MetaNetX MNXR68172.
- H+ + NADH + trans-Hexadec-2-enoyl-[acyl-carrier protein] => NAD+ + Palmitoyl-ACP (n-C16:0ACP) in the cytoplasm. enoyl-[acyl-carrier-protein] reductase (NADH) (n-C16:0) (EC 1.3.1.9), encoded by 525362.3.peg.1320. MetaNetX MNXR74372.
- H+ + Malonyl-[acyl-carrier protein] + Palmitoyl-ACP (n-C16:0ACP) => 3-Oxooctadecanoyl-[acyl-carrier protein] + acyl carrier protein + CO2 in the cytoplasm. 3-oxoacyl-[acyl-carrier-protein] synthase (n-C18:0) (EC 2.3.1.41), encoded by 525362.3.peg.1310 and 525362.3.peg.1314 and 525362.3.peg.2032. MetaNetX MNXR79893.
- 3-Oxooctadecanoyl-[acyl-carrier protein] + H+ + NADPH <=> (R)-3-Hydroxyoctadecanoyl-[acyl-carrier protein] + NADP+ in the cytoplasm. 3-oxoacyl-[acyl-carrier-protein] reductase (n-C18:0) (EC 1.1.1.100), encoded by 525362.3.peg.1248 or 525362.3.peg.1313 or 525362.3.peg.597. MetaNetX MNXR27735.
- (R)-3-Hydroxyoctadecanoyl-[acyl-carrier protein] => H2O + trans-octadec-2-enoyl-[acyl-carrier protein] in the cytoplasm. 3-hydroxyacyl-[acyl-carrier-protein] dehydratase (n-C18:0) (EC 4.2.1.59), encoded by 525362.3.peg.1307 or 525362.3.peg.1316. MetaNetX MNXR27736.
- H+ + NADH + trans-octadec-2-enoyl-[acyl-carrier protein] => NAD+ + Octadecanoyl-ACP (n-C18:0ACP) in the cytoplasm. enoyl-[acyl-carrier-protein] reductase (NADH) (n-C18:0) (EC 1.3.1.9), encoded by 525362.3.peg.1320. MetaNetX MNXR27738.

Genes: 525362.3.peg.1307, 525362.3.peg.1316, 525362.3.peg.1248, 525362.3.peg.1313, 525362.3.peg.597, 525362.3.peg.1310, 525362.3.peg.1314, 525362.3.peg.2032, 525362.3.peg.1320

Subsystem: Fatty acid synthesis